# Cardiolipin Biosynthesis CL(18:1(9Z)/18:1(9Z)/20:4(5Z,8Z,11Z,14Z)/18:0) (SMP0029059, PW029936)

Organism: Homo sapiens
Category: Metabolic

## Summary
Cardiolipin (CL) is an important component of the inner mitochondrial membrane where it constitutes about 20% of the total lipid composition. It is essential for the optimal function of numerous enzymes that are involved in mitochondrial energy metabolism. (Wikipedia) Cardiolipin biosynthesis occurs mainly in the mitochondria, but there also exists an alternative synthesis route for CDP-diacylglycerol that takes place in the endoplasmic reticulum. This second route may supplement this pathway. All membrane-localized enzymes are coloured dark green in the image. First, dihydroxyacetone phosphate (or glycerone phosphate) from glycolysis is used by the cytosolic enzyme glycerol-3-phosphate dehydrogenase [NAD(+)] to synthesize sn-glycerol 3-phosphate. Second, the mitochondrial outer membrane enzyme glycerol-3-phosphate acyltransferase esterifies an acyl-group to the sn-1 position of sn-glycerol 3-phosphate to form 1-acyl-sn-glycerol 3-phosphate (lysophosphatidic acid or LPA). Third, the enzyme 1-acyl-sn-glycerol-3-phosphate acyltransferase converts LPA into phosphatidic acid (PA or 1,2-diacyl-sn-glycerol 3-phosphate) by esterifying an acyl-group to the sn-2 position of the glycerol backbone. PA is then transferred to the inner mitochondrial membrane to continue cardiolipin synthesis. Fourth, magnesium-dependent phosphatidate cytidylyltransferase catalyzes the conversion of PA into CDP-diacylglycerol. Fifth, CDP-diacylglycerol--glycerol-3-phosphate 3-phosphatidyltransferase synthesizes phosphatidylglycerophosphate (PGP). Sixth, phosphatidylglycerophosphatase and protein-tyrosine phosphatase dephosphorylates PGP to form phosphatidylglycerol (PG). Last, cardiolipin synthase catalyzes the synthesis of cardiolipin by transferring a phosphatidyl group from a second CDP-diacylglycerol to PG. It requires a divalent metal cation cofactor.

## Reactions
1. NADH + Dihydroxyacetone phosphate + Hydrogen Ion => NAD + Glycerol 3-phosphate; catalyst: Glycerol-3-phosphate dehydrogenase [NAD(+)], cytoplasmic (GPD1)
2. Oleoyl-CoA + Glycerol 3-phosphate => Coenzyme A + LPA(18:1(9Z)/0:0); catalyst: Glycerol-3-phosphate acyltransferase 1, mitochondrial (GPAM)
3. LPA(18:1(9Z)/0:0) + Oleoyl-CoA => Coenzyme A + PA(18:1(9Z)/18:1(9Z)); catalyst: 1-acyl-sn-glycerol-3-phosphate acyltransferase epsilon (AGPAT5)
4. Cytidine triphosphate + PA(18:1(9Z)/18:1(9Z)) => CDP-DG(18:1(9Z)/18:1(9Z)) + Pyrophosphate; catalyst: Phosphatidate cytidylyltransferase 2 (CDS2); EC 2.7.7.41
5. CDP-DG(18:1(9Z)/18:1(9Z)) + Glycerol 3-phosphate => Cytidine monophosphate + PGP(18:1(9Z)/18:1(9Z)); catalyst: CDP-diacylglycerol--glycerol-3-phosphate 3-phosphatidyltransferase, mitochondrial (PGS1); EC 2.7.8.5
6. Water + PGP(18:1(9Z)/18:1(9Z)) => PG(18:1(9Z)/18:1(9Z)) + Phosphate; catalyst: Phosphatidylglycerophosphatase and protein-tyrosine phosphatase 1 (PTPMT1)
7. CDP-DG(20:4(5Z,8Z,11Z,14Z)/18:0) + PG(18:1(9Z)/18:1(9Z)) => Cytidine monophosphate + CL(18:1(9Z)/18:1(9Z)/20:4(5Z,8Z,11Z,14Z)/18:0); catalyst: Cardiolipin synthase (CRLS1)

## Linked pathways
Glycolysis via Dihydroxyacetone phosphate

## Proteins
Phosphatidate cytidylyltransferase 2 (CDS2, O95674); Cardiolipin synthase (CRLS1, Q9UJA2); CDP-diacylglycerol--glycerol-3-phosphate 3-phosphatidyltransferase, mitochondrial (PGS1, Q32NB8); Glycerol-3-phosphate acyltransferase 1, mitochondrial (GPAM, Q9HCL2); Glycerol-3-phosphate dehydrogenase [NAD(+)], cytoplasmic (GPD1, P21695); Phosphatidylglycerophosphatase and protein-tyrosine phosphatase 1 (PTPMT1, Q8WUK0); 1-acyl-sn-glycerol-3-phosphate acyltransferase epsilon (AGPAT5, Q9NUQ2)

## Metabolites
CDP-DG(18:1(9Z)/18:1(9Z)); CDP-DG(20:4(5Z,8Z,11Z,14Z)/18:0); CL(18:1(9Z)/18:1(9Z)/20:4(5Z,8Z,11Z,14Z)/18:0); Coenzyme A; Cytidine monophosphate; Cytidine triphosphate; Dihydroxyacetone phosphate; Glycerol 3-phosphate; Hydrogen Ion; LPA(18:1(9Z)/0:0); NAD; NADH; Oleoyl-CoA; PA(18:1(9Z)/18:1(9Z)); PG(18:1(9Z)/18:1(9Z)); PGP(18:1(9Z)/18:1(9Z)); Phosphate; Pyrophosphate; Water

## References
PMID 16678169, PMID 21173190, PMID 22409430, PMID 18238778, PMID 16460752, PMID 24549054, PMID 7772607, PMID 14702039, PMID 17974005